Fatty Acid Degradation in an organism or community that the file does not name
Subsystem of 511145.12.PATRIC.KEGGprot.bhi (csbl/cdifficile_diet_interactions), a genome-scale metabolic model of an organism or community that the file does not name. It holds 10 reactions and 20 genes.
The model file names no subsystems; reactions are grouped by the subsystem or pathway that their identifiers have in BiGG, VMH, KEGG or MetaCyc, so a group may be only a fragment of its pathway.
Gene identifiers with a prefix, such as eco:b1478, appear to be sequence matches in KEGG and can belong to other species.

1. primary_alcohol:NAD+ oxidoreductase (rxn05871_c), EC 1.1.1.1, 1.1.1.71
   1-Alcohol + NAD <=> RCHO + NADH + H+  (cytosol)
   Genes: eco:b1478 or eco:b1241 or hya:HY04AAS1_1631 or trb:HB776_05105 or msl:Msil_1821 or eco:b0356 or pnl:PNK_1829 or eco:b3589

2. Acetyl-Coa C-Acyltransferase, Putative / 3-Ketoacyl-Coa Thiolase, Putative (rxn31210_c), EC 2.3.1.9
   2 Acetyl-CoA <=> Acetoacetyl-CoA + CoA  (cytosol)
   Genes: eco:b2224 or eco:b2844

3. Long-Chain-3-Hydroxyacyl-Coa Dehydrogenase (rxn27455_c), EC 1.1.1.211, 1.1.1.35
   NAD + (S)-3-Hydroxybutyryl-CoA <=> NADH + H+ + Acetoacetyl-CoA  (cytosol)
   Genes: eco:b3846 or eco:b2341

4. Butanoyl-CoA:oxygen 2-oxidoreductase (rxn31412_c), EC 1.3.3.6, 1.3.8.1, 1.3.99.-
   FAD + Butyryl-CoA <=> Crotonyl-CoA + FADH2  (cytosol)
   Genes: src:M271_48980 or eco:b0221 or chy:CHY_1350 or mmi:MMAR_4741 or ctc:CTC_01387 or fnu:FN1424

5. Probable Enoyl-Coa Hydratase/Isomerase (rxn34630_c), EC 4.2.1.-, 4.2.1.17, 4.2.1.55
   Crotonyl-CoA + H2O <=> (S)-3-Hydroxybutyryl-CoA  (cytosol)
   Genes: dex:HWD60_13890 or eco:b3846 or eco:b2341 or eco:b1393

6. (S)-3-Hydroxybutanoyl-CoA 3-epimerase (rxn02345_c), EC 5.1.2.3
   (S)-3-Hydroxybutyryl-CoA <=> (R)-3-Hydroxybutanoyl-CoA  (cytosol)
   Genes: eco:b3846 or eco:b2341

7. Lauroyl-CoA:(acceptor) 2,3-oxidoreductase (rxn31441_c), EC 1.3.3.6, 1.3.99.-, 1.3.99.13
   FADH2 + (2E)-Dodecenoyl-CoA => Lauroyl-CoA + FAD  (cytosol)
   Genes: src:M271_48980 or eco:b0221 or mmi:MMAR_4741

8. Octanoyl-CoA:oxygen 2-oxidoreductase (rxn31439_c), EC 1.3.3.6, 1.3.99.-, 1.3.99.13
   FADH2 + (2E)-Octenoyl-CoA => Octanoyl-CoA + FAD  (cytosol)
   Genes: src:M271_48980 or eco:b0221 or mmi:MMAR_4741

9. Decanoyl-CoA:(acceptor) 2,3-oxidoreductase (rxn31451_c), EC 1.3.3.6, 1.3.99.-, 1.3.99.13
   FADH2 + (2E)-Decenoyl-CoA => Decanoyl-CoA + FAD  (cytosol)
   Genes: src:M271_48980 or eco:b0221 or mmi:MMAR_4741

10. cis,cis-3,6-Dodecadienoyl-CoA delta3-cis-delta2-trans-isomerase (rxn03254_c), EC 5.3.3.8
   cis,cis-3,6-Dodecadienoyl-CoA <=> trans,cis-Lauro-2,6-dienoyl-CoA  (cytosol)
   Genes: eco:b3846

Genes: eco:b1478, eco:b1241, hya:HY04AAS1_1631, trb:HB776_05105, msl:Msil_1821, eco:b0356, pnl:PNK_1829, eco:b3589, dex:HWD60_13890, eco:b3846, eco:b2341, eco:b1393, eco:b2224, eco:b2844, src:M271_48980, eco:b0221, chy:CHY_1350, mmi:MMAR_4741, ctc:CTC_01387, fnu:FN1424